One subsystem of 213810.4 (emmamglass/ProbioticsAndWomensHealth), a genome-scale metabolic model of Ruminococcus champanellensis 18P13 = JCM 17042: 6 reactions and 4 genes.
The model file names no subsystems; reactions are grouped by the subsystem or pathway that their identifiers have in BiGG, VMH, KEGG or MetaCyc, so a group may be only a fragment of its pathway.
The model names genes by KEGG entries, such as rch:RUM_02290. These are probably homologs, not this organism's own genes.

reaction | equation | compartment | EC | gene rule | PMID
2.7.1.35 (Plastidal) | Pyridoxol + ATP <-> Pyridoxine phosphate + ADP + H+ | cytosol | 2.7.1.-, 2.7.1.35 | rch:RUM_02290 | -
2.7.1.35 (Plastidal) | PM + ATP <-> Pyridoxamine phosphate + ADP + H+ | cytosol | 2.7.1.35 | rch:RUM_02290 | -
O-Phospho-4-hydroxy-L-threonine phospho-lyase (adding water) | 4-(Phosphonooxy)-threonine + H2O -> 4-Hydroxy-L-threonine + Phosphate | cytosol | 4.2.3.1 | ral:Rumal_3748 | -
PYRIDOXINE-4-DEHYDROGENASE-RXN | NADP + Pyridoxol <-> NADPH + H+ + Pyridoxal | cytosol | 1.1.1.65 | hyp:A0257_04135 | -
Rxnbwi-11.D | Pyridoxal + ATP <-> Pyridoxal phosphate + ADP + H+ | cytosol | 2.7.1.35 | rch:RUM_02290 | -
O-Phospho-4-hydroxy-L-threonine:2-oxoglutarate aminotransferase | 4-(Phosphonooxy)-threonine + 2-Oxoglutarate <-> 2-Oxo-3-hydroxy-4-phosphobutanoate + L-Glutamate | cytosol | 2.6.1.52 | rch:RUM_03920 | -

Subsystem: Vitamin B6 metabolism